Path2Models BMID000000141347: Cyanoamino acid metabolism
Organism: Idiomarina loihiensis (strain ATCC BAA-735 / DSM 15497 / L2-TR)
5 reactions and 12 genes.
The model assigns no subsystems; reactions are grouped by the KEGG pathway of their KEGG reaction, so a group may be only a fragment of its pathway. Arrows are two-way because the pipeline did not curate directions.

1. 5,10-Methylenetetrahydrofolate:glycine hydroxymethyltransferase (MNXR2619_i), EC 2.1.2.1
   (6R)-5,10-methylenetetrahydrofolate + H2O + glycine <=> L-serine + (6S)-5,6,7,8-tetrahydrofolate  (intracellular)
   Genes: glyA [IL1872] or gcvT [IL2094] or MetaCyc_GI0U_1882_MONOMER or MetaCyc_GI0U_2554_MONOMER

2. (5-Glutamyl)-peptide:amino-acid 5-glutamyltransferase (MNXR41383_i), EC 2.3.2.2
   H2O + gamma-Glutamyl-beta-cyanoalanine <=> H(+) + 3-cyano-L-alaninate + L-glutamate  (intracellular)
   Genes: ggt [IL0716] or ggt [IL0739]

3. gamma-Glutamyl-beta-aminopropiononitrile amidohydrolase (MNXR59575_i), EC 2.3.2.2
   H2O + gamma-glutamyl-beta-aminopropiononitrile <=> β-aminopropionitrile + L-glutamate  (intracellular)
   Genes: ggt [IL0716] or ggt [IL0739]

4. L-aspartate:ammonia ligase (AMP-forming) (MNXR844_i), EC 6.3.1.1, 6.3.5.4
   H(+) + diphosphate(3-) + AMP + L-asparagine zwitterion <=> NH4(+) + ATP + L-aspartate(1-)  (intracellular)
   Genes: asnA [IL0693] or ansA [IL1330] or asnB [IL1526] or MetaCyc_GI0U_1535_MONOMER or MetaCyc_GI0U_692_MONOMER

5. L-Asparagine amidohydrolase (MNXR842_i), EC 3.5.1.1, 3.5.1.38, 3.5.5.4
   NH4(+) + L-aspartate(1-) <=> L-asparagine zwitterion + H2O  (intracellular)
   Genes: ansA [IL1330] or asnA [IL0693] or asnB [IL1526] or MetaCyc_GI0U_1377_MONOMER or MetaCyc_GI0U_1339_MONOMER